One subsystem of AGORA2 Veillonella sp ACP1, a genome-scale metabolic model of Veillonella sp ACP1, version 2.01: 30 reactions and 16 genes.

- D-Arabinose 5-phosphate + H2O + Phosphoenolpyruvate <-> 3-Deoxy-D-manno-octulosonate 8-phosphate + phosphate in the cytosol. 3-deoxy-D-manno-octulosonic-acid 8-phosphate synthease, reversible (EC 2.5.1.55), encoded by HMPREF1151_RS06180.
- H2O + 3-Deoxy-D-manno-octulosonate 8-phosphate -> 3-Deoxy-D-manno-2-octulosonate + phosphate in the cytosol. 3-deoxy-manno-octulosonate-8-phosphatase (EC 3.1.3.45), encoded by HMPREF1151_RS06170.
- CTP + 3-Deoxy-D-manno-2-octulosonate -> CMP-3-deoxy-D-manno-octulosonate + Diphosphate in the cytosol. 3-deoxy-manno-octulosonate cytidylyltransferase (EC 2.7.7.38), encoded by HMPREF1151_RS06185.
- CMP-3-deoxy-D-manno-octulosonate + KDO-lipid IV(A) <-> CMP + H+ + KDO(2)-lipid IV(A) in the cytosol. 3-deoxy-D-manno-octulosonic acid transferase (EC 2.4.99.13), encoded by HMPREF1151_RS06195.
- Dodecanoyl-ACP (n-C12:0ACP) + KDO(2)-lipid IV(A) -> acyl carrier protein + KDO(2)-lipid IV(A) with laurate in the cytosol. Endotoxin Synthesis (lauroyl transferase) (EC 2.3.1.-), encoded by HMPREF1151_RS06165 or HMPREF1151_RS06230.
- KDO(2)-lipid IV(A) with laurate + Myristoyl-ACP (n-C14:0ACP) -> acyl carrier protein + KDO(2)-lipid (A) in the cytosol. Endotoxin Synthesis (myristoyl transferase) (EC 2.3.1.-), no gene assigned.
- ADP-L-glycero-D-manno-heptose + KDO(2)-lipid (A) -> ADP + H+ + heptosyl-kdo2-lipidA in the cytosol. heptosyltransferase I (LPS core synthesis) (EC 2.4.1.-), encoded by HMPREF1151_RS01840.
- ADP-L-glycero-D-manno-heptose + heptosyl-kdo2-lipidA -> ADP + H+ + heptosyl-heptosyl-kdo2-lipidA in the cytosol. heptosyltransferase II (LPS core synthesis) (EC 2.4.1.-), encoded by HMPREF1151_RS05430 or HMPREF1151_RS01835 or HMPREF1151_RS03035.
- ATP + heptosyl-heptosyl-kdo2-lipidA -> ADP + H+ + phospho-heptosyl-heptosyl-kdo2-lipidA in the cytosol. LPS heptose kinase I (LPS core synthesis) (EC 2.7.1.166), no gene assigned.
- ADP-L-glycero-D-manno-heptose + phospho-heptosyl-heptosyl-kdo2-lipidA -> ADP + H+ + heptosyl-phospho-heptosyl-heptosyl-kdo2-lipidA in the cytosol. heptosyltransferase III (LPS core synthesis) (EC 2.4.1.-), no gene assigned.
- ATP + heptosyl-phospho-heptosyl-heptosyl-kdo2-lipidA -> ADP + H+ + phospho-heptosyl-phospho-heptosyl-heptosyl-kdo2-lipidA in the cytosol. LPS heptose kinase II (LPS core synthesis) (EC 2.7.1.167), no gene assigned.
- CMP-3-deoxy-D-manno-octulosonate + phospho-heptosyl-phospho-heptosyl-heptosyl-kdo2-lipidA -> CMP + H+ + kdo-phospho-heptosyl-phospho-heptosyl-heptosyl-kdo2-lipidA in the cytosol. 3-deoxy-D-manno-octulosonic acid transferase III (LPS core biosynthesis) (EC 2.4.99.12), no gene assigned.
- dTDP-L-rhamnose + kdo-phospho-heptosyl-phospho-heptosyl-heptosyl-kdo2-lipidA -> dTDP + H+ + inner core oligosaccharide lipid A (E coli) in the cytosol. rhamnosyltransferase I (LPS core biosynthesis) (EC 2.4.1.-), no gene assigned.
- inner core oligosaccharide lipid A (E coli) + UDPglucose -> glucosyl-inner core oligosaccharide lipid A + H+ + UDP in the cytosol. glucosyltransferase I (LPS core synthesis) (EC 2.4.1.-), no gene assigned.
- glucosyl-inner core oligosaccharide lipid A + UDPglucose -> galactosyl-glucosyl-inner core oligosaccharide lipid A + H+ + UDP in the cytosol. galactosyltransferase I (LPS core synthesis) (EC 2.4.1.-), no gene assigned.
- galactosyl-glucosyl-inner core oligosaccharide lipid A + UDPglucose -> glucosyl-galactosyl-glucosyl-inner core oligosaccharide lipid A + H+ + UDP in the cytosol. glucosyltransferase II (LPS core synthesis) (EC 2.4.1.-), no gene assigned.
- glucosyl-galactosyl-glucosyl-inner core oligosaccharide lipid A + UDPglucose -> glucosyl-glucosyl-galactosyl-glucosyl-inner core oligosaccharide lipid A + H+ + UDP in the cytosol. glucosyltransferase III (LPS core synthesis) (EC 2.4.1.-), no gene assigned.
- ADP-L-glycero-D-manno-heptose + glucosyl-glucosyl-galactosyl-glucosyl-inner core oligosaccharide lipid A -> ADP + core oligosaccharide lipid A + H+ in the cytosol. heptosyltransferase IV (LPS core synthesis) (EC 2.4.1.56), no gene assigned.
- CMP-3-deoxy-D-manno-octulosonate + 2,3,23-Tetrakis(beta-hydroxymyristoyl)-D-glucosaminyl-1,6-beta-D-glucosamine 1,4-bisphosphate -> CMP + H+ + KDO-lipid IV(A) in the cytosol. 3-deoxy-D-manno-octulosonic acid transferase (EC 2.4.99.12), encoded by HMPREF1151_RS06195.
- Sedoheptulose 7-phosphate <-> D-Glycero-D-manno-heptose 7-phosphate in the cytosol. sedoheptulose 7-phosphate isomerase (reversible) (EC 5.3.1.-), no gene assigned.
- ATP + D-Glycero-D-manno-heptose 7-phosphate -> ADP + D-Glycero-D-manno-heptose 1,7-bisphosphate + H+ in the cytosol. D-glycero-D-manno-heptose 7-phosphate kinase (EC 2.7.1.167, 2.7.7.70), no gene assigned.
- D-Glycero-D-manno-heptose 1,7-bisphosphate + H2O -> D-Glycero-D-manno-heptose 1-phosphate + phosphate in the cytosol. D-glycero-D-manno-heptose 1,7-bisphosphate phosphatase (EC 3.1.3.82, 3.1.3.83), encoded by HMPREF1151_RS01845.
- ATP + D-Glycero-D-manno-heptose 1-phosphate + H+ -> ADP-D-glycero-D-manno-heptose + Diphosphate in the cytosol. D-glycero-D-manno-hepose 1-phosphate adenyltransferase (EC 2.7.1.167, 2.7.7.70), no gene assigned.
- ADP-D-glycero-D-manno-heptose -> ADP-L-glycero-D-manno-heptose in the cytosol. ADP-D-glycero-D-manno-heptose epimerase (EC 5.1.3.20), encoded by HMPREF1151_RS01850.
- dTDP-4-dehydro-6-deoxy-L-mannose(2-) + H+ + NADPH <-> dTDP-L-rhamnose + NADP+ in the cytosol. dTDP-4-dehydrorhamnose reductase, reversible (EC 1.1.1.133), no gene assigned.
- H2O + UDP-3-O-(3-hydroxytetradecanoyl)-N-acetylglucosamine -> Acetate + UDP-3-O-(3-hydroxytetradecanoyl)-D-glucosamine in the cytosol. UDP-3-O-acetylglucosamine deacetylase (EC 3.5.1.108), encoded by HMPREF1151_RS06225.
- (R)-3-Hydroxytetradecanoyl-[acyl-carrier protein] + UDP-3-O-(3-hydroxytetradecanoyl)-D-glucosamine -> acyl carrier protein + H+ + UDP-2,3-bis(3-hydroxytetradecanoyl)glucosamine in the cytosol. UDP-3-O-(3-hydroxymyristoyl)glucosamine acyltransferase (EC 2.3.1.191), encoded by HMPREF1151_RS06235.
- 2,3-Bis(3-hydroxytetradecanoyl)-beta-D-glucosaminyl 1-phosphate + UDP-2,3-bis(3-hydroxytetradecanoyl)glucosamine -> H+ + Lipid A Disaccharide + UDP in the cytosol. Lipid A disaccaride synthase (EC 2.4.1.182), encoded by HMPREF1151_RS06205.
- ATP + Lipid A Disaccharide -> ADP + H+ + 2,3,23-Tetrakis(beta-hydroxymyristoyl)-D-glucosaminyl-1,6-beta-D-glucosamine 1,4-bisphosphate in the cytosol. Tetraacyldisaccharide 4kinase (EC 2.7.1.130), encoded by HMPREF1151_RS06190.
- H2O + UDP-2,3-bis(3-hydroxytetradecanoyl)glucosamine -> 2 H+ + 2,3-Bis(3-hydroxytetradecanoyl)-beta-D-glucosaminyl 1-phosphate + UMP in the cytosol. UDP-sugar hydrolase (EC 3.6.1.45), no gene assigned.

Genes: HMPREF1151_RS01850, HMPREF1151_RS06195, HMPREF1151_RS06165, HMPREF1151_RS06230, HMPREF1151_RS01845, HMPREF1151_RS01840, HMPREF1151_RS05430, HMPREF1151_RS01835, HMPREF1151_RS03035, HMPREF1151_RS06185, HMPREF1151_RS06170, HMPREF1151_RS06180, HMPREF1151_RS06205, HMPREF1151_RS06190, HMPREF1151_RS06235, HMPREF1151_RS06225

Subsystem: Lipopolysaccharide biosynthesis